D-Alanine metabolism in Neisseria mucosa
Subsystem of 488.146 (emmamglass/PATHGENN), a genome-scale metabolic model of Neisseria mucosa. It holds 3 reactions and 5 genes.
The model file names no subsystems; reactions are grouped by the subsystem or pathway that their identifiers have in BiGG, VMH, KEGG or MetaCyc, so a group may be only a fragment of its pathway.
Gene identifiers with a prefix, such as nsf:FAH66_06190, appear to be sequence matches in KEGG and can belong to other species.

reaction | equation | compartment | EC | gene rule | PMID
ALAR | L-Alanine <=> D-Alanine | cytosol | 5.1.1.1 | nsf:FAH66_06190 | -
ALAALAr | ATP + 2 D-Alanine => ADP + Phosphate + H+ + Ala-Ala | cytosol | 6.3.2.4 | nsf:FAH66_07335 or gme:Gmet_0415 | -
D-Alanine:poly(ribitol phosphate) ligase (AMP-forming) | (Ribitol phosphate)n + ATP + D-Alanine <=> O-D-Alanyl-poly(ribitol phosphate) + PPi + AMP + H+ | cytosol | 6.1.1.13 | aff:H3L97_03185 or aff:H3L97_03180 | -

Genes: nsf:FAH66_06190, nsf:FAH66_07335, gme:Gmet_0415, aff:H3L97_03185, aff:H3L97_03180